blankName (saracardoso/Metabolic_Models): Butanoate metabolism
Organism: Homo sapiens
7 reactions and 18 genes.

reaction | equation | compartment | EC | gene rule | PMID
MAR01436 | acetoacetate + ATP + CoA → acetoacetyl-CoA + AMP + PPi | cytosol | 6.2.1.16 | AACS | 4073493 Closed in the default model.
MAR01434 | acetoacetyl-CoA + CoA ⇌ 2 acetyl-CoA | cytosol | 2.3.1.9 | ACAT2 | 10064897, 10806397, 1121274, 11330060, 15733928, 1679347, 16927236, 17236799, 1735445, 1979337, 3194209, 6131897, 6378901, 7911016, 8241273
MAR03163 | butyryl-CoA + FAD → crotonyl-CoA + FADH2 | mitochondria | 1.3.99.3 | ACAD10 or ACADM or ACADS or ACAD8 or ACAD9 or ACADSB or ACAD11 | 13295225, 3597357 Closed in the default model.
MAR07709 | (R)-3-hydroxybutanoyl-CoA ⇌ crotonyl-CoA + H2O | mitochondria | 4.2.1.55 | ECHDC2 | -
MAR04461 | (R)-3-hydroxybutanoate + NAD+ ⇌ acetoacetate + H+ + NADH | mitochondria | 1.1.1.30 | BDH1 or BDH2 | 1639787, 3355176, 3705199, 475768, 719045, 7686368, 8608144, 8679568
MAR04604 | acetoacetyl-CoA + acetyl-CoA + H2O → CoA + H+ + HMG-CoA | peroxisome | 2.3.3.10 | HMGCS1 | 11087424, 11108725, 1358203, 7893153
MAR05351 | 2-hydroxybutyrate + NAD+ ⇌ 2-oxobutyrate + H+ + NADH | cytosol | 1.1.1.27 | LDHB or UEVLD or LDHC or LDHAL6A or LDHAL6B | -

Genes: ACAT2, AACS, ACAD10, ACADM, ACADS, ACAD8, ACAD9, ACADSB, ACAD11, BDH1, BDH2, HMGCS1, LDHB, UEVLD, LDHC, LDHAL6A, LDHAL6B, ECHDC2